A KEGG organism pathway
Organism: Geobacter sp. FeAm09 (Prokaryotes > Bacteria > Thermodesulfobacteriota > Geobacter)
Genes are placed on KEGG's reference pathway by orthology. The organism may not use every step.

Interactions and regulation (reference wiring, genes placed by orthology)
- Key: -> activation, -| inhibition, => induced expression, =| repressed expression, --- binding, -+- dissociation, ..> indirect effect, -/- lost interaction, ... state change.
- FO488_07360 [cheA]/FO488_14005 [cheA]/FO488_16480 [cheA] -> FO488_07365 [cheY] group (FO488_07365 [cheY], FO488_07380 [cheY], FO488_08535 [cheY], FO488_13465 [cheY], FO488_13765 [cheY], FO488_16485 [cheY], FO488_18195 [cheY]); FO488_07325 [cheB] group (FO488_07325 [cheB], FO488_08575 [cheB], FO488_13990 [cheB], FO488_08425 [cheBR]); FO488_07635 [cheV] (phosphorylation)
- FO488_07325 [cheB] group -> FO488_00580 [mcp] group (FO488_00580 [mcp], FO488_00770 [mcp], FO488_01835 [mcp], FO488_01970 [mcp], FO488_02400 [mcp], FO488_03140 [mcp], FO488_03880 [mcp], FO488_04340 [mcp], FO488_04430 [mcp], FO488_04880 [mcp], FO488_05320 [mcp], FO488_05700 [mcp], FO488_06055 [mcp], FO488_06280 [mcp], FO488_07355 [mcp], FO488_08785 [mcp], FO488_09085 [mcp], FO488_10340 [mcp], FO488_12990 [mcp], FO488_13510 [mcp], FO488_14635 [mcp], FO488_14650 [mcp], FO488_15810 [mcp], FO488_17285 [mcp], FO488_17490 [mcp], FO488_18670 [mcp]) (demethylation, inhibition)
- FO488_00580 [mcp] group -> the complex of FO488_07350 [cheW] group (FO488_07350 [cheW], FO488_08555 [cheW], FO488_08560 [cheW], FO488_11400 [cheW], FO488_13505 [cheW], FO488_14010 [cheW], FO488_14645 [cheW], FO488_17280 [cheW]) + FO488_07360 [cheA]/FO488_14005 [cheA]/FO488_16480 [cheA]
- FO488_07365 [cheY] group ..> the complex of fliN + fliM + fliG
- the complex of fliN + fliM + fliG ..> the complex of FO488_16755 [motA] + FO488_02355 [motB]/FO488_16760 [motB]
- FO488_06745 [cheD]/FO488_07330 [cheD] -> FO488_00580 [mcp] group
- FO488_07335 [cheR] group (FO488_07335 [cheR], FO488_08570 [cheR], FO488_14000 [cheR], FO488_17290 [cheR], FO488_08425 [cheBR]) -> FO488_00580 [mcp] group (methylation, inhibition)
- FO488_04360 [cheX] group (FO488_04360 [cheX], FO488_13535 [cheX], FO488_13725 [cheX], FO488_18190 [cheX]) -| FO488_07365 [cheY] group (dephosphorylation)
- fliN -| FO488_07365 [cheY] group (dephosphorylation)

Genes
- FO488_00580: methyl-accepting chemotaxis protein [K03406]
- FO488_00770: methyl-accepting chemotaxis protein [K03406]
- FO488_01835: methyl-accepting chemotaxis protein [K03406]
- FO488_01970: methyl-accepting chemotaxis protein [K03406]
- FO488_02400: methyl-accepting chemotaxis protein [K03406]
- FO488_03140: methyl-accepting chemotaxis protein [K03406]
- FO488_03880: bacteriohemerythrin [K03406]
- FO488_04340: methyl-accepting chemotaxis protein [K03406]
- FO488_04430: HAMP domain-containing protein [K03406]
- FO488_04880: methyl-accepting chemotaxis protein [K03406]
- FO488_05320: methyl-accepting chemotaxis protein [K03406]
- FO488_05700: methyl-accepting chemotaxis protein [K03406]
- FO488_06055: methyl-accepting chemotaxis protein [K03406]
- FO488_06280: methyl-accepting chemotaxis protein [K03406]
- FO488_07355: HAMP domain-containing protein [K03406]
- FO488_08785: methyl-accepting chemotaxis protein [K03406]
- FO488_09085: bacteriohemerythrin [K03406]
- FO488_10340: hypothetical protein [K03406]
- FO488_12990: methyl-accepting chemotaxis protein [K03406]
- FO488_13510: methyl-accepting chemotaxis protein [K03406]
- FO488_14635: methyl-accepting chemotaxis protein [K03406]
- FO488_14650: methyl-accepting chemotaxis protein [K03406]
- FO488_15810: methyl-accepting chemotaxis protein [K03406]
- FO488_17285: methyl-accepting chemotaxis protein [K03406]
- FO488_17490: methyl-accepting chemotaxis protein [K03406]
- FO488_18670: methyl-accepting chemotaxis protein [K03406]
- FO488_07360: chemotaxis protein CheA [K03407; EC 2.7.13.3]
- FO488_14005: chemotaxis protein CheA [K03407; EC 2.7.13.3]
- FO488_16480: chemotaxis protein CheA [K03407; EC 2.7.13.3]
- FO488_07350: chemotaxis protein CheW [K03408]
- FO488_08555: chemotaxis protein CheW [K03408]
- FO488_08560: chemotaxis protein CheW [K03408]
- FO488_11400: purine-binding chemotaxis protein CheW [K03408]
- FO488_13505: purine-binding chemotaxis protein CheW [K03408]
- FO488_14010: purine-binding chemotaxis protein CheW [K03408]
- FO488_14645: purine-binding chemotaxis protein CheW [K03408]
- FO488_17280: chemotaxis protein CheW [K03408]
- FO488_07365: response regulator [K03413]
- FO488_07380: response regulator [K03413]
- FO488_08535: response regulator [K03413]
- FO488_13465: response regulator [K03413]
- FO488_13765: response regulator [K03413]
- FO488_16485: response regulator [K03413]
- FO488_18195: response regulator [K03413]
- FO488_04360: chemotaxis protein CheX [K03409]
- FO488_13535: chemotaxis protein CheX [K03409]
- FO488_13725: chemotaxis protein CheX [K03409]
- FO488_18190: chemotaxis protein CheX [K03409]
- FO488_07325: chemotaxis response regulator protein-glutamate methylesterase [K03412; EC 3.1.1.61, 3.5.1.44]
- FO488_08575: chemotaxis response regulator protein-glutamate methylesterase [K03412; EC 3.1.1.61, 3.5.1.44]
- FO488_13990: chemotaxis response regulator protein-glutamate methylesterase [K03412; EC 3.1.1.61, 3.5.1.44]
- FO488_08425: PAS domain S-box protein [K13924; EC 2.1.1.80, 3.1.1.61]
- FO488_07635: chemotaxis protein CheV [K03415]
- FO488_06745: chemotaxis protein CheD [K03411; EC 3.5.1.44]
- FO488_07330: chemotaxis protein CheD [K03411; EC 3.5.1.44]
- FO488_07335: methyltransferase domain-containing protein [K00575; EC 2.1.1.80]
- FO488_08570: protein-glutamate O-methyltransferase CheR [K00575; EC 2.1.1.80]
- FO488_14000: protein-glutamate O-methyltransferase CheR [K00575; EC 2.1.1.80]
- FO488_17290: protein-glutamate O-methyltransferase CheR [K00575; EC 2.1.1.80]
- fliG (FO488_18155): flagellar motor switch protein FliG [K02410]
- fliM (FO488_18105): flagellar motor switch protein FliM [K02416]
- fliN (FO488_18100): flagellar motor switch protein FliN [K02417]
- FO488_16755: flagellar motor protein [K02556]
- FO488_02355: OmpA family protein [K02557]
- FO488_16760: OmpA family protein [K02557]

This pathway is Bacterial chemotaxis - Geobacter sp. FeAm09.
KEGG pathway gef02030
Class: Cellular Processes > Cell motility

Chemotaxis is the process by which cells sense chemical gradients in their environment and then move towards more favorable conditions. In chemotaxis, events at the receptors control autophosphorylation of the CheA histidine kinase, and the phosphohistidine is the substrate for the response regulator CheY, which catalyzes the transfer of the phosphoryl group to a conserved aspartate. The resulting CheY-P can interact with the switch mechanism in the motor. This interaction causes a change in behavior, such as in direction or speed of rotation of flagella.
